A KEGG organism pathway
Organism: Phaeobacter sp. G2 (Prokaryotes > Bacteria > Alphaproteobacteria > Phaeobacter) (part 6 of 8)
The steps and any description are KEGG's general ones. This genome's genes are matched to them by orthology.

[Further reactions]
  Trimethylamine <=> 2-(Methylthio)ethanesulfonate. Trimethylamine + Coenzyme M <=> 2-(Methylthio)ethanesulfonate + Dimethylamine (R09124, EC 2.1.1.250). Catalysed by trimethylamine---corrinoid protein Co-methyltransferase: N1037_05835, N1037_11310, N1037_11730, N1037_22045.
  Acetoacetate <=> (R)-3-Hydroxybutanoate. (R)-3-Hydroxybutanoate + NAD+ <=> Acetoacetate + NADH + H+ (R01361, EC 1.1.1.30). Catalysed by 3-hydroxybutyrate dehydrogenase: N1037_11505.
  3-Aminopropanal <=> beta-Alanine. 3-Aminopropanal + NAD+ + H2O <=> beta-Alanine + NADH + H+ (R00904, EC 1.2.1.3). Catalysed by aldehyde dehydrogenase (NAD+): N1037_01830, N1037_19110, N1037_19500, N1037_19630, N1037_19965.
  8-Amino-7-(carboxyamino)nonanoate <=> Dethiobiotin. 8-Amino-7-(carboxyamino)nonanoate + ATP <=> Dethiobiotin + ADP + Orthophosphate (R12934, EC 6.3.3.3). Catalysed by dethiobiotin synthetase: bioD.
  S,S-Dimethyl-beta-propiothetin <=> Dimethyl sulfide + Acrylic acid (R02574, EC 4.4.1.3). Catalysed by dimethylpropiothetin dethiomethylase: N1037_05515.
  1D-myo-Inositol 3-phosphate <=> myo-Inositol. 1D-myo-Inositol 3-phosphate + H2O <=> myo-Inositol + Orthophosphate (R01187, EC 3.1.3.25). Catalysed by myo-inositol-1(or 4)-monophosphatase: N1037_01425, N1037_14140.
  N4-Acetylaminobutanal <=> 4-Acetamidobutanoate. N4-Acetylaminobutanal + NAD+ + H2O <=> 4-Acetamidobutanoate + NADH + H+ (R05050, EC 1.2.1.3). Catalysed by aldehyde dehydrogenase (NAD+): N1037_01830, N1037_19110, N1037_19500, N1037_19630, N1037_19965.
  5-Hydroxy-L-tryptophan <=> Serotonin. 5-Hydroxy-L-tryptophan <=> Serotonin + CO2 (R02701, EC 4.1.1.28). Catalysed by aromatic-L-amino-acid/L-tryptophan decarboxylase: N1037_02260.
  3,4-Dihydroxy-L-phenylalanine <=> Dopamine. 3,4-Dihydroxy-L-phenylalanine <=> Dopamine + CO2 (R02080, EC 4.1.1.28). Catalysed by aromatic-L-amino-acid/L-tryptophan decarboxylase: N1037_02260.
  (S)-Malate <=> Pyruvate + CO2. (S)-Malate + NADP+ <=> Pyruvate + CO2 + NADPH + H+ (R00216, EC 1.1.1.40). Catalysed by malate dehydrogenase (oxaloacetate-decarboxylating)(NADP+): N1037_00795, N1037_09980.
  Sulfate <=> Adenylyl sulfate. ATP + Sulfate <=> Diphosphate + Adenylyl sulfate (R00529, EC 2.7.7.4). Catalysed by sulfate adenylyltransferase: N1037_16300.
  3'-Phosphoadenylyl sulfate <=> Sulfite. Thioredoxin + 3'-Phosphoadenylyl sulfate <=> Thioredoxin disulfide + Sulfite + Adenosine 3',5'-bisphosphate (R02021, EC 1.8.4.8). Catalysed by phosphoadenosine phosphosulfate reductase: N1037_09745.
  Sulfite <=> Hydrogen sulfide. Hydrogen sulfide + 3 NADP+ + 3 H2O <=> Sulfite + 3 NADPH + 3 H+ (R00858, EC 1.8.1.2). Catalysed by sulfite reductase (NADPH) hemoprotein beta-component: N1037_09750.
  2-Oxo-2,3-dihydrofuran-5-acetate <=> 3-Oxoadipate. 2-Oxo-2,3-dihydrofuran-5-acetate + H2O <=> 3-Oxoadipate (R02991, EC 3.1.1.24). Catalysed by 3-oxoadipate enol-lactonase: pcaD (N1037_17335).
  1-Acyl-sn-glycerol 3-phosphate <=> Phosphatidate. Phosphatidate + CoA <=> 1-Acyl-sn-glycerol 3-phosphate + Acyl-CoA (R02241, EC 2.3.1.51). Catalysed by 1-acyl-sn-glycerol-3-phosphate acyltransferase: N1037_04300, N1037_14890.
  (S)-1-Pyrroline-5-carboxylate <=> L-Proline. L-Proline + NAD+ <=> (S)-1-Pyrroline-5-carboxylate + NADH + H+ (R01248, EC 1.5.1.2). Catalysed by pyrroline-5-carboxylate reductase: N1037_05845, proC.
  Ectoine <=> N(alpha)-Acetyl-L-2,4-diaminobutyrate. Ectoine + H2O <=> N(alpha)-Acetyl-L-2,4-diaminobutyrate (R09800, EC 3.5.4.44). Catalysed by ectoine hydrolase: N1037_05100.
  Prephenate <=> 3-(4-Hydroxyphenyl)pyruvate. Prephenate + NAD+ <=> 3-(4-Hydroxyphenyl)pyruvate + CO2 + NADH + H+ (R01728, EC 1.3.1.12). Catalysed by cyclohexadieny/prephenate dehydrogenase: N1037_16525.
  L-Arogenate <=> L-Tyrosine. L-Arogenate + NAD+ <=> L-Tyrosine + CO2 + NADH + H+ (R00732, EC 1.3.1.43). Catalysed by cyclohexadieny/prephenate dehydrogenase: N1037_16525.
  L-Ornithine <=> D-Ornithine (R00672, EC 5.1.1.10, 5.1.1.12). Catalysed by ornithine racemase: N1037_11915; amino-acid racemase: alr.
  L-Arogenate <=> L-Phenylalanine. L-Arogenate <=> L-Phenylalanine + H2O + CO2 (R00691, EC 4.2.1.51). Catalysed by prephenate dehydratase: N1037_03665.
  D-Glucose 1-phosphate <=> D-Glucose 6-phosphate (R08639, EC 5.4.2.2). Catalysed by phosphomannomutase / phosphoglucomutase: N1037_16085.
  D-Arginine <=> 5-Guanidino-2-oxopentanoate. D-Arginine + Acceptor + H2O <=> 5-Guanidino-2-oxopentanoate + Ammonia + Reduced acceptor (R11018, EC 1.4.99.6). Catalysed by D-arginine dehydrogenase: N1037_07410.
  Hexadecanoic acid <=> Palmitoyl-CoA. ATP + Hexadecanoic acid + CoA <=> AMP + Palmitoyl-CoA + Diphosphate (R01280, EC 6.2.1.3). Catalysed by long-chain-fatty-acid---CoA ligase: N1037_10430, N1037_16985, N1037_19380, N1037_20275, N1037_20440, N1037_23170.
  Ubiquinone + NADH + H+ => Ubiquinol + NAD+. Ubiquinone + NADH + H+ + 4 H+ <=> Ubiquinol + NAD+ + 4 H+ (R11945, EC 7.1.1.2). Catalysed by NADH-quinone oxidoreductase subunit E: N1037_09370; NADH-quinone oxidoreductase subunit F: nuoF (N1037_09380); NADH-quinone oxidoreductase subunit G: nuoG (N1037_09395); NADH-quinone oxidoreductase subunit H: nuoH (N1037_09405); NADH-quinone oxidoreductase subunit I: nuoI (N1037_09410); NADH-quinone oxidoreductase subunit J: N1037_09420; NADH-quinone oxidoreductase subunit K: nuoK (N1037_09430); NADH-quinone oxidoreductase subunit L: nuoL (N1037_09435); NADH-quinone oxidoreductase subunit M: N1037_09440; NADH-quinone oxidoreductase subunit N: nuoN (N1037_09445).
  D-Ribose 5-phosphate <=> 5-Phospho-alpha-D-ribose 1-diphosphate. ATP + D-Ribose 5-phosphate <=> AMP + 5-Phospho-alpha-D-ribose 1-diphosphate (R01049, EC 2.7.6.1). Catalysed by ribose-phosphate pyrophosphokinase: N1037_16440.
  Thiosulfate <=> Sulfate. Thiosulfate + 5 H2O + 8 Ferricytochrome c <=> 2 Sulfate + 8 Ferrocytochrome c + 10 H+ (R10151). Catalysed by L-cysteine S-thiosulfotransferase: soxA (N1037_10345); L-cysteine S-thiosulfotransferase: soxX (N1037_10330); S-sulfosulfanyl-L-cysteine sulfohydrolase: soxB (N1037_10350); sulfane dehydrogenase subunit SoxC: soxC (N1037_10355); sulfur-oxidizing protein SoxY: soxY (N1037_10335); sulfur-oxidizing protein SoxZ: soxZ (N1037_10340); S-disulfanyl-L-cysteine oxidoreductase SoxD: N1037_10360.
  2-Oxoadipate <=> Glutaryl-CoA. 2-Oxoadipate + CoA + NAD+ <=> Glutaryl-CoA + CO2 + NADH + H+ (R01933, EC 1.2.1.-). Catalysed by dihydrolipoyl dehydrogenase: lpdA; 2-oxoglutarate dehydrogenase E2 component (dihydrolipoamide succinyltransferase): odhB.
  Malonyl-[acyl-carrier protein] + Hexadecanoyl-[acp] <=> 3-Oxostearoyl-[acp]. Hexadecanoyl-[acp] + Malonyl-[acyl-carrier protein] <=> 3-Oxostearoyl-[acp] + Acyl-carrier protein + CO2 (R07762, EC 2.3.1.179, 2.3.1.41). Catalysed by 3-oxoacyl-[acyl-carrier-protein] synthase I: N1037_14855, fabB; 3-oxoacyl-[acyl-carrier-protein] synthase II: fabF.
  3-Oxostearoyl-[acp] <=> (3R)-3-Hydroxyoctadecanoyl-[acyl-carrier protein]. 3-Oxostearoyl-[acp] + NADPH + H+ <=> (3R)-3-Hydroxyoctadecanoyl-[acyl-carrier protein] + NADP+ (R07763, EC 1.1.1.100). Catalysed by 3-oxoacyl-[acyl-carrier protein] reductase: N1037_01905, N1037_03855, N1037_09500, fabG, N1037_14840, N1037_20110.
  (3R)-3-Hydroxyoctadecanoyl-[acyl-carrier protein] <=> (2E)-Octadecenoyl-[acp]. (3R)-3-Hydroxyoctadecanoyl-[acyl-carrier protein] <=> (2E)-Octadecenoyl-[acp] + H2O (R07764, EC 2.3.1.-, 4.2.1.-). Catalysed by 3-hydroxyacyl-[acyl-carrier-protein] dehydratase: fabZ.
  (2E)-Octadecenoyl-[acp] <=> Octadecanoyl-[acyl-carrier protein]. (2E)-Octadecenoyl-[acp] + NADH + H+ <=> Octadecanoyl-[acyl-carrier protein] + NAD+ (R07765, EC 1.3.1.9). Catalysed by enoyl-[acyl-carrier protein] reductase I: fabI, N1037_17300.
  Retinol <=> Retinal. Retinol + NAD+ <=> Retinal + NADH + H+ (R02124, EC 1.1.1.1). Catalysed by alcohol dehydrogenase: N1037_16815; S-(hydroxymethyl)glutathione dehydrogenase / alcohol dehydrogenase: N1037_17050.
  CoA <=> Acyl-carrier protein. CoA + Apo-[acyl-carrier protein] <=> Adenosine 3',5'-bisphosphate + Acyl-carrier protein (R01625, EC 2.7.8.7). Catalysed by holo-[acyl-carrier protein] synthase: acpS (N1037_03035).
  Pantetheine 4'-phosphate <=> Dephospho-CoA. Dephospho-CoA + H2O <=> Pantetheine 4'-phosphate + AMP (R03036, EC 3.6.1.9). Catalysed by nucleoside triphosphate diphosphatase: mazG (N1037_13770).
  Acetyl-CoA <=> Malonyl-CoA. Malonyl-CoA <=> Acetyl-CoA + CO2 (R00233, EC 4.1.1.9). Catalysed by malonyl-CoA decarboxylase: N1037_13615.
  Acetoacetyl-CoA <=> Acetoacetate. ATP + Acetoacetate + CoA <=> AMP + Diphosphate + Acetoacetyl-CoA (R01357, EC 6.2.1.16). Catalysed by acetoacetyl-CoA synthetase: N1037_12225.
  Acetoacetyl-CoA <=> (S)-3-Hydroxybutanoyl-CoA. (S)-3-Hydroxybutanoyl-CoA + NADP+ <=> Acetoacetyl-CoA + NADPH + H+ (R01976, EC 1.1.1.157). Catalysed by 3-hydroxybutyryl-CoA dehydrogenase: N1037_03130.
  (S)-3-Hydroxybutanoyl-CoA <=> (R)-3-Hydroxybutanoyl-CoA (R03276, EC 5.1.2.3). Catalysed by 3-hydroxyacyl-CoA dehydrogenase / enoyl-CoA hydratase / 3-hydroxybutyryl-CoA epimerase: N1037_10125.
  (R)-3-Hydroxybutanoyl-CoA <=> Poly-beta-hydroxybutyrate. n (R)-3-Hydroxybutanoyl-CoA <=> Poly-beta-hydroxybutyrate + n CoA (R04254, EC 2.3.1.304). Catalysed by poly[(R)-3-hydroxyalkanoate] polymerase subunit PhaC: phaC (N1037_14275), N1037_23155.
  Poly-beta-hydroxybutyrate <=> (R)-3-((R)-3-Hydroxybutanoyloxy)butanoate. Poly-beta-hydroxybutyrate + H2O <=> Poly[(R)-3-hydroxybutanoate]x + (R)-3-((R)-3-Hydroxybutanoyloxy)butanoate (R05118, EC 3.1.1.75). Catalysed by poly(3-hydroxybutyrate) depolymerase: phaZ (N1037_14280).
  Methylmalonate <=> (R)-Methylmalonyl-CoA. Methylmalonate + CoA + ATP <=> (R)-Methylmalonyl-CoA + AMP + Diphosphate (R03383, EC 6.2.1.-). Catalysed by malonyl-CoA/methylmalonyl-CoA synthetase: N1037_01265, N1037_13610.
  Propanoyl-CoA <=> 2-Methylacetoacetyl-CoA. Propanoyl-CoA + Acetyl-CoA <=> CoA + 2-Methylacetoacetyl-CoA (R00927, EC 2.3.1.16). Catalysed by acetyl-CoA acyltransferase: N1037_04675.
  2-Chloro-3-oxoadipate <=> 2,5-Dichloro-4-oxohex-2-enedioate. 2,5-Dichloro-4-oxohex-2-enedioate + 2 NADH + 2 H+ <=> 2-Chloro-3-oxoadipate + Hydrochloric acid + 2 NAD+ (R06848, EC 1.3.1.32). Catalysed by maleylacetate reductase: N1037_16930.
  L-Glutamate <=> L-Glutamine. L-Glutamine + H2O <=> L-Glutamate + Ammonia (R00256, EC 3.5.1.2, 6.3.5.5). Catalysed by carbamoyl-phosphate synthase large subunit: carB; carbamoyl-phosphate synthase small subunit: carA; phosphoribosylformylglycinamidine synthase subunit PurQ / glutaminase: purQ.
  L-Glutamate <=> D-Glutamate (R00260, EC 5.1.1.3). Catalysed by glutamate racemase: N1037_12635.
  2-Oxoglutarate <=> L-Glutamate. 2 L-Glutamate + NADP+ <=> L-Glutamine + 2-Oxoglutarate + NADPH + H+ (R00114, EC 1.4.1.13). Catalysed by glutamate synthase (NADPH) large chain: gltB; glutamate synthase (NADPH) small chain: N1037_00445.
  L-Glutamate <=> (S)-1-Pyrroline-5-carboxylate. (S)-1-Pyrroline-5-carboxylate + NAD+ + 2 H2O <=> L-Glutamate + NADH + H+ (R00707, EC 1.2.1.88). Catalysed by RHH-type transcriptional regulator, proline utilization regulon repressor / proline dehydrogenase / delta 1-pyrroline-5-carboxylate dehydrogenase: putA.
  2-Oxoglutarate <=> L-Glutamate. L-Glutamate + NAD+ + H2O <=> 2-Oxoglutarate + Ammonia + NADH + H+ (R00243, EC 1.4.1.3). Catalysed by glutamate dehydrogenase (NAD(P)+): N1037_08085.
  (4R)-4-Hydroxy-2-oxoglutarate <=> L-erythro-4-Hydroxyglutamate. L-erythro-4-Hydroxyglutamate + 2-Oxoglutarate <=> (4R)-4-Hydroxy-2-oxoglutarate + L-Glutamate (R05052, EC 2.6.1.1). Catalysed by aspartate aminotransferase: N1037_14375, N1037_22875; aspartate aminotransferase: N1037_16810, N1037_18670.
  L-erythro-4-Hydroxyglutamate <=> L-1-Pyrroline-3-hydroxy-5-carboxylate. L-1-Pyrroline-3-hydroxy-5-carboxylate + NAD+ + 2 H2O <=> L-erythro-4-Hydroxyglutamate + NADH + H+ (R04444, EC 1.2.1.88). Catalysed by RHH-type transcriptional regulator, proline utilization regulon repressor / proline dehydrogenase / delta 1-pyrroline-5-carboxylate dehydrogenase: putA.
  L-erythro-4-Hydroxyglutamate <=> L-1-Pyrroline-3-hydroxy-5-carboxylate. L-1-Pyrroline-3-hydroxy-5-carboxylate + NADP+ + 2 H2O <=> L-erythro-4-Hydroxyglutamate + NADPH + H+ (R04445, EC 1.2.1.88). Catalysed by RHH-type transcriptional regulator, proline utilization regulon repressor / proline dehydrogenase / delta 1-pyrroline-5-carboxylate dehydrogenase: putA.
  L-erythro-4-Hydroxyglutamate <=> L-4-Hydroxyglutamate semialdehyde. L-erythro-4-Hydroxyglutamate + NADH + H+ <=> L-4-Hydroxyglutamate semialdehyde + NAD+ + H2O (R05051, EC 1.2.1.88). Catalysed by RHH-type transcriptional regulator, proline utilization regulon repressor / proline dehydrogenase / delta 1-pyrroline-5-carboxylate dehydrogenase: putA.
  (4R)-4-Hydroxy-2-oxoglutarate <=> L-erythro-4-Hydroxyglutamate. D-Aspartate + (4R)-4-Hydroxy-2-oxoglutarate <=> Oxaloacetate + L-erythro-4-Hydroxyglutamate (R05053, EC 2.6.1.21). Catalysed by D-alanine transaminase: N1037_03425.
  Glyoxylate <=> Glycolate. Glycolate + Acceptor <=> Glyoxylate + Reduced acceptor (R00476, EC 1.1.99.14). Catalysed by glycolate dehydrogenase FAD-linked subunit: N1037_18785; glycolate dehydrogenase FAD-binding subunit: N1037_18780; glycolate dehydrogenase iron-sulfur subunit: glcF.
  L-Serine + Glyoxylate <=> Glycine + Hydroxypyruvate. L-Serine + Pyruvate <=> Hydroxypyruvate + L-Alanine (R00585, EC 2.6.1.51). Catalysed by alanine-glyoxylate transaminase / serine-glyoxylate transaminase / serine-pyruvate transaminase: N1037_15845.
  Glycine <=> L-2-Amino-3-oxobutanoic acid. Acetyl-CoA + Glycine <=> CoA + L-2-Amino-3-oxobutanoic acid (R00371, EC 2.3.1.29). Catalysed by glycine C-acetyltransferase: N1037_00045.
  Glycine <=> L-Threonine. L-Threonine <=> Glycine + Acetaldehyde (R00751, EC 4.1.2.48). Catalysed by threonine aldolase: ltaE (N1037_03575), N1037_16425.
  L-Threonine <=> L-2-Amino-3-oxobutanoic acid. L-Threonine + NAD+ <=> L-2-Amino-3-oxobutanoic acid + NADH + H+ (R01465, EC 1.1.1.103). Catalysed by threonine 3-dehydrogenase: tdh (N1037_00050).
  Pyruvate <=> (S)-Lactate. (S)-Lactate + 2 Ferricytochrome c <=> Pyruvate + 2 Ferrocytochrome c + 2 H+ (R00196, EC 1.1.2.3). Catalysed by L-lactate dehydrogenase (cytochrome): N1037_17130.
  Acetate <=> Acetyl adenylate. ATP + Acetate <=> Diphosphate + Acetyl adenylate (R00316, EC 6.2.1.1). Catalysed by acetyl-CoA synthetase: N1037_09320, acs, N1037_18065, N1037_20190.
  Acetyl adenylate <=> Acetyl-CoA. Acetyl adenylate + CoA <=> AMP + Acetyl-CoA (R00236, EC 6.2.1.1). Catalysed by acetyl-CoA synthetase: N1037_09320, acs, N1037_18065, N1037_20190.
  Acetaldehyde <=> Acetate. Acetaldehyde + NAD+ + H2O <=> Acetate + NADH + H+ (R00710, EC 1.2.1.3). Catalysed by aldehyde dehydrogenase (NAD+): N1037_01830, N1037_19110, N1037_19500, N1037_19630, N1037_19965.
  Acetaldehyde <=> Acetate. Acetaldehyde + NADP+ + H2O <=> Acetate + NADPH + H+ (R00711, EC 1.2.1.-). Catalysed by aldehyde dehydrogenase: N1037_06195.
  Methylphosphonate <=> alpha-D-Ribose 1-methylphosphonate 5-triphosphate. ATP + Methylphosphonate <=> alpha-D-Ribose 1-methylphosphonate 5-triphosphate + Adenine (R10185, EC 2.7.8.37). Catalysed by alpha-D-ribose 1-methylphosphonate 5-triphosphate synthase subunit PhnL: phnL (N1037_17495); alpha-D-ribose 1-methylphosphonate 5-triphosphate synthase subunit PhnI: N1037_17515; alpha-D-ribose 1-methylphosphonate 5-triphosphate synthase subunit PhnH: phnH (N1037_17520); alpha-D-ribose 1-methylphosphonate 5-triphosphate synthase subunit PhnG: phnG (N1037_17525).
  alpha-D-Ribose 1-methylphosphonate 5-triphosphate <=> alpha-D-Ribose 1-methylphosphonate 5-phosphate. alpha-D-Ribose 1-methylphosphonate 5-triphosphate + H2O <=> alpha-D-Ribose 1-methylphosphonate 5-phosphate + Diphosphate (R10186, EC 3.6.1.63). Catalysed by alpha-D-ribose 1-methylphosphonate 5-triphosphate diphosphatase: N1037_16340, N1037_17480.
  alpha-D-Ribose 1-methylphosphonate 5-phosphate <=> alpha-D-Ribose 1,2-cyclic phosphate 5-phosphate. alpha-D-Ribose 1-methylphosphonate 5-phosphate + S-Adenosyl-L-methionine + Reduced acceptor <=> alpha-D-Ribose 1,2-cyclic phosphate 5-phosphate + Methane + L-Methionine + 5'-Deoxyadenosine + Acceptor (R10204, EC 4.7.1.1). Catalysed by alpha-D-ribose 1-methylphosphonate 5-phosphate C-P lyase: N1037_17505.
  alpha-D-Ribose 1,2-cyclic phosphate 5-phosphate <=> D-Ribose 1,5-bisphosphate. alpha-D-Ribose 1,2-cyclic phosphate 5-phosphate + H2O <=> D-Ribose 1,5-bisphosphate (R10205, EC 3.1.4.55). Catalysed by phosphoribosyl 1,2-cyclic phosphate phosphodiesterase: N1037_16745.
  D-Ribose 1,5-bisphosphate <=> 5-Phospho-alpha-D-ribose 1-diphosphate. D-Ribose 1,5-bisphosphate + ATP <=> 5-Phospho-alpha-D-ribose 1-diphosphate + ADP (R06836, EC 2.7.4.23). Catalysed by ribose 1,5-bisphosphokinase: phnN (N1037_17490).
  Pyruvate <=> (R)-Lactate. (R)-Lactate + 2 Ferricytochrome c <=> Pyruvate + 2 Ferrocytochrome c + 2 H+ (R00197, EC 1.1.2.4). Catalysed by D-lactate dehydrogenase (cytochrome): N1037_16605.
  Pyruvate <=> Acetyl-CoA. Pyruvate + CoA + NAD+ <=> Acetyl-CoA + CO2 + NADH + H+ (R00209, EC 1.2.1.104). Catalysed by pyruvate dehydrogenase E1 component subunit alpha: pdhA (N1037_12920); pyruvate dehydrogenase E1 component subunit beta: N1037_12925; dihydrolipoyl dehydrogenase: lpdA; pyruvate dehydrogenase E2 component (dihydrolipoyllysine-residue acetyltransferase): N1037_12935.
  Pyruvate <=> L-Cysteine. L-Cysteine + H2O <=> Hydrogen sulfide + Pyruvate + Ammonia (R00782, EC 4.4.1.1, 4.4.1.13). Catalysed by cystathionine gamma-lyase: N1037_22865; cysteine-S-conjugate beta-lyase: metC; cysteine-S-conjugate beta-lyase: N1037_02930.
  L-Cystine <=> Thiocysteine. L-Cystine + H2O <=> Pyruvate + Ammonia + Thiocysteine (R02408, EC 4.4.1.1, 4.4.1.13). Catalysed by cystathionine gamma-lyase: N1037_22865; cysteine-S-conjugate beta-lyase: metC; cysteine-S-conjugate beta-lyase: N1037_02930.
  L-Cysteate <=> 3-Sulfopyruvate. L-Cysteate + 2-Oxoglutarate <=> 3-Sulfopyruvate + L-Glutamate (R02433, EC 2.6.1.1). Catalysed by aspartate aminotransferase: N1037_14375, N1037_22875; aspartate aminotransferase: N1037_16810, N1037_18670.
  Pyruvate <=> D-Alanine. D-Alanine + 2-Oxoglutarate <=> Pyruvate + D-Glutamate (R01148, EC 2.6.1.21). Catalysed by D-alanine transaminase: N1037_03425.
  D-Alanine <=> D-Alanyl-D-alanine. ATP + 2 D-Alanine <=> ADP + Orthophosphate + D-Alanyl-D-alanine (R01150, EC 6.3.2.4). Catalysed by D-alanine-D-alanine ligase: N1037_09015.
  Pyruvate <=> D-Alanine. D-Amino acid + Pyruvate <=> 2-Oxo acid + D-Alanine (R01344, EC 2.6.1.21). Catalysed by D-alanine transaminase: N1037_03425.
  Pyruvate <=> Mercaptopyruvate. Mercaptopyruvate + Thioredoxin <=> Hydrogen sulfide + Pyruvate + Thioredoxin disulfide (R03105, EC 2.8.1.2). Catalysed by thiosulfate/3-mercaptopyruvate sulfurtransferase: sseA (N1037_18675).
  L-Cysteine <=> D-Cysteine (R00903, EC 5.1.1.10). Catalysed by amino-acid racemase: alr.
  3-Sulfinylpyruvate <=> 3-Sulfino-L-alanine. 3-Sulfino-L-alanine + 2-Oxoglutarate <=> 3-Sulfinylpyruvate + L-Glutamate (R02619, EC 2.6.1.1). Catalysed by aspartate aminotransferase: N1037_14375, N1037_22875; aspartate aminotransferase: N1037_16810, N1037_18670.
  L-Cysteine + [Enzyme]-cysteine <=> [Enzyme]-S-sulfanylcysteine. [Enzyme]-cysteine + L-Cysteine <=> [Enzyme]-S-sulfanylcysteine + L-Alanine (R07460, EC 2.8.1.7). Catalysed by cysteine desulfurase: N1037_11680.
  Sulfoacetaldehyde <=> Acetyl phosphate. Sulfoacetaldehyde + Orthophosphate <=> Acetyl phosphate + Sulfite (R05651, EC 2.3.3.15). Catalysed by sulfoacetaldehyde acetyltransferase: xsc (N1037_18435).
  Taurine <=> Sulfoacetaldehyde. Taurine + Pyruvate <=> Sulfoacetaldehyde + L-Alanine (R05652, EC 2.6.1.77). Catalysed by taurine-pyruvate aminotransferase: N1037_18410.
  Mercaptopyruvate <=> L-Cysteine. L-Cysteine + 2-Oxoglutarate <=> Mercaptopyruvate + Glutamate (R00896, EC 2.6.1.1). Catalysed by aspartate aminotransferase: N1037_14375, N1037_22875; aspartate aminotransferase: N1037_16810, N1037_18670.
  Phosphoenolpyruvate <=> Pyruvate. Nucleoside triphosphate + Pyruvate <=> NDP + Phosphoenolpyruvate (R02320, EC 2.7.1.40). Catalysed by pyruvate kinase: pyk.
  Oxaloacetate <=> L-Aspartate. L-Aspartate + H2O + Oxygen <=> Oxaloacetate + Ammonia + Hydrogen peroxide (R00357, EC 1.4.3.16). Catalysed by L-aspartate oxidase: N1037_17560.
  Glyoxylate <=> Glycolate. Glycolate + NAD+ <=> Glyoxylate + NADH + H+ (R00717, EC 1.1.1.26). Catalysed by glyoxylate reductase: N1037_16615.
  2-Oxoglutarate <=> Succinyl-CoA. 2-Oxoglutarate + CoA + NAD+ <=> Succinyl-CoA + CO2 + NADH + H+ (R08549, EC 1.2.1.105). Catalysed by 2-oxoglutarate dehydrogenase E1 component: N1037_04345; dihydrolipoyl dehydrogenase: lpdA; 2-oxoglutarate dehydrogenase E2 component (dihydrolipoamide succinyltransferase): odhB.
  D-Glutamate <=> D-Glutamine. D-Glutamine + H2O <=> D-Glutamate + Ammonia (R01579, EC 3.5.1.2). Catalysed by phosphoribosylformylglycinamidine synthase subunit PurQ / glutaminase: purQ.
  L-Glutamine <=> D-Glutamine (R00579, EC 5.1.1.10). Catalysed by amino-acid racemase: alr.
  (3S)-Citramalyl-CoA <=> (S)-2-Methylmalate. Succinyl-CoA + (S)-2-Methylmalate <=> Succinate + (3S)-Citramalyl-CoA (R03154, EC 2.8.3.22). Catalysed by itaconate CoA-transferase: N1037_20375.
  2-Methylpropanoyl-CoA <=> 2-Methylprop-2-enoyl-CoA. 2-Methylpropanoyl-CoA + Acceptor <=> 2-Methylprop-2-enoyl-CoA + Reduced acceptor (R02661, EC 1.3.8.7). Catalysed by acyl-CoA dehydrogenase: N1037_00360, N1037_06305, N1037_06495, N1037_07965, N1037_15600, N1037_20085, N1037_20225, N1037_20260, N1037_20385, N1037_20455.
  2-Methylprop-2-enoyl-CoA <=> (S)-3-Hydroxyisobutyryl-CoA. 2-Methylprop-2-enoyl-CoA + H2O <=> (S)-3-Hydroxyisobutyryl-CoA (R04224, EC 4.2.1.17). Catalysed by 3-hydroxyacyl-CoA dehydrogenase / enoyl-CoA hydratase / 3-hydroxybutyryl-CoA epimerase: N1037_10125.
  (S)-3-Hydroxyisobutyrate <=> (S)-Methylmalonate semialdehyde. (S)-3-Hydroxyisobutyrate + NAD+ <=> (S)-Methylmalonate semialdehyde + NADH + H+ (R05066, EC 1.1.1.31). Catalysed by 3-hydroxyisobutyrate dehydrogenase: mmsB (N1037_12815), N1037_15820.
  (S)-Methylmalonate semialdehyde <=> Propanoyl-CoA. (S)-Methylmalonate semialdehyde + CoA + NAD+ <=> Propanoyl-CoA + CO2 + NADH + H+ (R00935, EC 1.2.1.27). Catalysed by malonate-semialdehyde dehydrogenase (acetylating) / methylmalonate-semialdehyde dehydrogenase: N1037_12715.
  (S)-Methylmalonate semialdehyde <=> Methylmalonate. (S)-Methylmalonate semialdehyde + NAD+ + H2O <=> Methylmalonate + NADH + H+ (R03869, EC 1.2.1.3). Catalysed by aldehyde dehydrogenase (NAD+): N1037_01830, N1037_19110, N1037_19500, N1037_19630, N1037_19965.
  Phenylpyruvate <=> 2-Hydroxyphenylacetate. Phenylpyruvate + Oxygen <=> 2-Hydroxyphenylacetate + CO2 (R01372, EC 1.13.11.27). Catalysed by 4-hydroxyphenylpyruvate dioxygenase: hppD.
  D-Phenylalanine <=> Phenylpyruvate. D-Phenylalanine + 2-Oxoglutarate <=> Phenylpyruvate + D-Glutamate (R01582, EC 2.6.1.21). Catalysed by D-alanine transaminase: N1037_03425.
  2-Phenylacetamide <=> Phenylacetic acid. 2-Phenylacetamide + H2O <=> Phenylacetic acid + Ammonia (R02540, EC 3.5.1.4). Catalysed by amidase: N1037_06015, N1037_14780, N1037_15490.
  Benzene-1,2,4-triol <=> 2-Maleylacetate. Benzene-1,2,4-triol + Oxygen <=> 2-Maleylacetate (R03891, EC 1.13.11.37). Catalysed by hydroxyquinol 1,2-dioxygenase: N1037_16895.
  Benzene-1,2,4-triol <=> 3-Hydroxy-cis,cis-muconate. Benzene-1,2,4-triol + Oxygen <=> 3-Hydroxy-cis,cis-muconate (R04061, EC 1.13.11.37). Catalysed by hydroxyquinol 1,2-dioxygenase: N1037_16895.
  2,5-Dihydroxybenzoate <=> Maleylpyruvate. 2,5-Dihydroxybenzoate + Oxygen <=> Maleylpyruvate (R02656, EC 1.13.11.4). Catalysed by gentisate 1,2-dioxygenase: N1037_21115.
  Maleylpyruvate <=> 3-Fumarylpyruvate (R03868, EC 5.2.1.4). Catalysed by maleylpyruvate isomerase: N1037_21120.
  3-Fumarylpyruvate <=> Fumarate + Pyruvate. 3-Fumarylpyruvate + H2O <=> Fumarate + Pyruvate (R01085, EC 3.7.1.20). Catalysed by fumarylpyruvate hydrolase: N1037_01740, N1037_21100.
  L-Phenylalanine <=> 2-Phenylacetamide. L-Phenylalanine + Oxygen <=> 2-Phenylacetamide + CO2 (R00698, EC 1.11.1.21). Catalysed by catalase-peroxidase: katG (N1037_18395).
  L-Phenylalanine <=> Phenethylamine. L-Phenylalanine <=> Phenethylamine + CO2 (R00699, EC 4.1.1.28). Catalysed by aromatic-L-amino-acid/L-tryptophan decarboxylase: N1037_02260.
  Ferulate <=> Feruloyl-CoA. Ferulate + CoA + ATP <=> Feruloyl-CoA + Products of ATP breakdown (R05744, EC 6.2.1.34). Catalysed by trans-feruloyl-CoA synthase: N1037_21940.
  4-Coumaryl alcohol <=> p-Hydroxyphenyl lignin (R04007, EC 1.11.1.21). Catalysed by catalase-peroxidase: katG.
  Coniferyl alcohol <=> Guaiacyl lignin (R02596, EC 1.11.1.21). Catalysed by catalase-peroxidase: katG.
  Sinapyl alcohol <=> Syringyl lignin (R03919, EC 1.11.1.21). Catalysed by catalase-peroxidase: katG.
  Itaconate <=> Itaconyl-CoA. ATP + Itaconate + CoA <=> ADP + Orthophosphate + Itaconyl-CoA (R02404, EC 6.2.1.5). Catalysed by succinyl-CoA synthetase alpha subunit: sucD; succinyl-CoA synthetase beta subunit: sucC.
  Itaconate <=> Itaconyl-CoA. Succinyl-CoA + Itaconate <=> Succinate + Itaconyl-CoA (R02407, EC 2.8.3.-). Catalysed by itaconate CoA-transferase: N1037_20375.
  GTP <=> GMP. GTP + H2O <=> GMP + Diphosphate (R00426, EC 3.6.1.9). Catalysed by nucleoside triphosphate diphosphatase: mazG.
  GTP <=> Guanosine 3'-diphosphate 5'-triphosphate. ATP + GTP <=> AMP + Guanosine 3'-diphosphate 5'-triphosphate (R00429, EC 2.7.6.5). Catalysed by GTP diphosphokinase / guanosine-3',5'-bis(diphosphate) 3'-diphosphatase: N1037_03015.
  Guanosine 3'-diphosphate 5'-triphosphate <=> Guanosine 3',5'-bis(diphosphate). Guanosine 3'-diphosphate 5'-triphosphate + H2O <=> Guanosine 3',5'-bis(diphosphate) + Orthophosphate (R03409, EC 3.6.1.11, 3.6.1.40). Catalysed by exopolyphosphatase / guanosine-5'-triphosphate,3'-diphosphate pyrophosphatase: N1037_12000, N1037_14955.
  Guanosine 3',5'-bis(diphosphate) <=> GDP. Guanosine 3',5'-bis(diphosphate) + H2O <=> GDP + Diphosphate (R00336, EC 3.1.7.2). Catalysed by GTP diphosphokinase / guanosine-3',5'-bis(diphosphate) 3'-diphosphatase: N1037_03015.
  GDP <=> GTP. GTP + Pyruvate <=> GDP + Phosphoenolpyruvate (R00430, EC 2.7.1.40). Catalysed by pyruvate kinase: pyk.
  GTP <=> 3',5'-Cyclic GMP. GTP <=> 3',5'-Cyclic GMP + Diphosphate (R00434, EC 4.6.1.1). Catalysed by adenylate cyclase: N1037_01360, N1037_01390, N1037_02370, N1037_16295, N1037_19455.
  Guanine <=> GMP. GMP + Diphosphate <=> Guanine + 5-Phospho-alpha-D-ribose 1-diphosphate (R01229, EC 2.4.2.22, 2.4.2.8). Catalysed by hypoxanthine phosphoribosyltransferase: hpt (N1037_11345); xanthine phosphoribosyltransferase: gpt (N1037_12525).
  Xanthine <=> Xanthosine 5'-phosphate. Xanthosine 5'-phosphate + Diphosphate <=> Xanthine + 5-Phospho-alpha-D-ribose 1-diphosphate (R02142, EC 2.4.2.22, 2.4.2.8). Catalysed by hypoxanthine phosphoribosyltransferase: hpt; xanthine phosphoribosyltransferase: gpt.
  Xanthosine 5'-phosphate <=> Xanthosine. Xanthosine 5'-phosphate + H2O <=> Xanthosine + Orthophosphate (R02719, EC 3.1.3.5). Catalysed by 5'/3'-nucleotidase: surE; 5'-nucleotidase / UDP-sugar diphosphatase: N1037_10205.
  Xanthosine <=> Xanthine. Xanthosine + Orthophosphate <=> Xanthine + alpha-D-Ribose 1-phosphate (R02297, EC 2.4.2.1). Catalysed by purine-nucleoside phosphorylase: deoD.
  dGTP <=> dGMP. dGTP + H2O <=> dGMP + Diphosphate (R01855, EC 3.6.1.-). Catalysed by XTP/dITP diphosphohydrolase: rdgB (N1037_00825).
  dGTP <=> Deoxyguanosine. dGTP + H2O <=> Deoxyguanosine + Triphosphate (R01856, EC 3.1.5.1). Catalysed by dGTPase: dgt (N1037_03085), N1037_13940.
  Deoxyguanosine <=> dGMP. dGMP + H2O <=> Deoxyguanosine + Orthophosphate (R01968, EC 3.1.3.5, 3.1.3.89). Catalysed by 5'/3'-nucleotidase: surE; 5'-nucleotidase: N1037_01015; 5'-nucleotidase / UDP-sugar diphosphatase: N1037_10205.
  Deoxyguanosine <=> Guanine. Deoxyguanosine + Orthophosphate <=> Guanine + 2-Deoxy-D-ribose 1-phosphate (R01969, EC 2.4.2.1). Catalysed by purine-nucleoside phosphorylase: deoD.
  Dihydrofolate <=> Folate. Dihydrofolate + NAD+ <=> Folate + NADH + H+ (R02235, EC 1.5.1.3). Catalysed by dihydrofolate reductase: N1037_14345.
  Folate <=> Tetrahydrofolate. Tetrahydrofolate + 2 NAD+ <=> Folate + 2 NADH + 2 H+ (R00937, EC 1.5.1.3). Catalysed by dihydrofolate reductase: N1037_14345.
  Folinic acid <=> 5,10-Methenyltetrahydrofolate. ATP + Folinic acid + H+ <=> ADP + Orthophosphate + 5,10-Methenyltetrahydrofolate (R02301, EC 6.3.3.2). Catalysed by 5-formyltetrahydrofolate cyclo-ligase: N1037_15135.
  Tetrahydrofolate <=> 10-Formyltetrahydrofolate. L-Methionyl-tRNA + 10-Formyltetrahydrofolate <=> Tetrahydrofolate + N-Formylmethionyl-tRNA (R03940, EC 2.1.2.9). Catalysed by methionyl-tRNA formyltransferase: fmt (N1037_02950).
  Tetrahydrofolate <=> 5,10-Methenyltetrahydrofolate. 5'-Phosphoribosylglycinamide + 5,10-Methenyltetrahydrofolate + H2O <=> 5'-Phosphoribosyl-N-formylglycinamide + Tetrahydrofolate (R04326, EC 2.1.2.2). Catalysed by phosphoribosylglycinamide formyltransferase 1: purN.
  Folate <=> Tetrahydrofolate. Tetrahydrofolate + 2 NADP+ <=> Folate + 2 NADPH + 2 H+ (R00940, EC 1.5.1.3). Catalysed by dihydrofolate reductase: N1037_14345.
  Dihydrofolate <=> Folate. Dihydrofolate + NADP+ <=> Folate + NADPH + H+ (R02236, EC 1.5.1.3). Catalysed by dihydrofolate reductase: N1037_14345.
  L-Methionine <=> Methanethiol. O-Acetyl-L-homoserine + Methanethiol <=> L-Methionine + Acetate (R00651, EC 2.5.1.49). Catalysed by O-acetylhomoserine (thiol)-lyase: N1037_08360.
  Thiosulfate <=> Sulfite. Thiosulfate + Cyanide ion <=> Sulfite + Thiocyanate (R01931, EC 2.8.1.1). Catalysed by thiosulfate/3-mercaptopyruvate sulfurtransferase: sseA.
  AMP <=> Adenine. AMP + H2O <=> Adenine + D-Ribose 5-phosphate (R00182, EC 3.2.2.4). Catalysed by AMP nucleosidase: N1037_00385.
  Adenosine <=> Adenine. Adenosine + Orthophosphate <=> Adenine + alpha-D-Ribose 1-phosphate (R01561, EC 2.4.2.1). Catalysed by purine-nucleoside phosphorylase: deoD; purine-nucleoside/S-methyl-5'-thioadenosine phosphorylase / adenosine deaminase: pgeF.
  AMP <=> Adenine. AMP + Diphosphate <=> Adenine + 5-Phospho-alpha-D-ribose 1-diphosphate (R00190, EC 2.4.2.7). Catalysed by adenine phosphoribosyltransferase: N1037_06920.
  ATP <=> AMP. ATP + H2O <=> AMP + Diphosphate (R00087, EC 3.6.1.9). Catalysed by nucleoside triphosphate diphosphatase: mazG.
  ATP <=> 3',5'-Cyclic AMP. ATP <=> 3',5'-Cyclic AMP + Diphosphate (R00089, EC 4.6.1.1). Catalysed by adenylate cyclase: N1037_01360, N1037_01390, N1037_02370, N1037_16295, N1037_19455.
  dATP <=> dADP. dATP + Pyruvate <=> dADP + Phosphoenolpyruvate (R01138, EC 2.7.1.40). Catalysed by pyruvate kinase: pyk.

Name of this pathway: Metabolic pathways - Phaeobacter sp. G2
KEGG pathway phae01100
